AGORA2 Streptococcus agalactiae GB00654, a genome-scale metabolic model of Streptococcus agalactiae GB00654: subsystems with one or two reactions

Benzoate degradation
1. 4-oxalocrotonate tautomerase (2HMCOXT), EC 5.3.2.6
   2-Hydroxymuconate <-> 4-Oxalocrotonate  (cytosol)
   Genes: SAG0337_RS116315

Zeatin biosynthesis
1. 2-Isopentenyl-diphosphate:ATP delta2-isopentenyltransferase (2IPDPIPT)
   ATP + Dimethylallyl diphosphate + H+ <-> Isopentenyladenosine-5-triphosphate + Diphosphate  (cytosol)
   Genes: folP or SAG0337_RS116145
2. 2-Isopentenyl-diphosphate:ADP delta2-isopentenyltransferase (IPDPIPT)
   ADP + Dimethylallyl diphosphate + H+ <-> Isopnetenyladenosine-5-diphosphate + Diphosphate  (cytosol)
   Genes: SAG0337_RS116145 or folP

Toluene degradation
1. (3S)-3-Hydroxyacyl-CoA:NAD+ oxidoreductase (3HACOAOR)
   (Hydroxymethylphenyl)succinyl-CoA + NAD+ <-> Benzoylsuccinyl-CoA + H+ + NADH  (cytosol)
   Genes: SAG0337_RS117535
2. 4-Carboxymethyl-4-methylbut-2-en-1,4-olide methylmutase (CMMBMM)
   4-Methylmuconolactone <-> 3-Methylmuconolactone  (cytosol)
   Genes: WP_001182532.1

Carbon fixation pathways in prokaryotes
1. 3-Hydroxypropionyl-CoA hydro-lyase (3HPCOAHL)
   3-hydroxypropanoyl-CoA(4-) <-> H2O + acryloyl-CoA(4-)  (cytosol)
   Genes: WP_000667371.1

Aminobenzoate degradation
1. 4-Nitrophenyl phosphate phosphohydrolase (4NTPPH2), EC 3.1.3.1, 3.1.3.2, 3.1.3.41
   4-nitrophenyl phosphate(2-) + H2O -> H+ + phosphate + 4-Hydroxynitrobenzene, p-Nitrophenol  (cytosol)
   Genes: WP_000721266.1

Plant polysaccharide degradation
1. UDP-apiose:apigenin 7-O-beta-D-glucoside 2-O-beta-D-apiofuranosyltransferase (ABGAFT)
   Apigenin 7-O-beta-D-glucoside + UDP-apiose <-> Apigenin 7-O-[beta-D-apiosyl-(1->2)-beta-D-glucoside] + H+ + UDP  (cytosol)
   Genes: SAG0337_RS120560
2. Digalacturonate hydrolase (DGNTH)
   Digalacturonate + H2O <-> 2 D-Galacturonate  (cytosol)
   Genes: SAG0337_RS113870

N-glycan degradation
1. CMP-N-acetylneuraminate:alpha-N-acetylneuraminyl-2,3-beta-D-galactoside alpha-2,8-N-acetylneuraminyltransferase (ANANBGANANT)
   CMP-N-acetyl-beta-neuraminate(2-) + alpha-N-acetylneuraminosyl-(2->3)-beta-D-galactosyl-(1->4)-beta-D-glucosylceramide(1-) <-> CMP + GD3 + H+  (cytosol)
   Genes: SAG0337_RS112390
2. CMP-N-acetylneuraminate:alpha-N-acetylneuraminyl-2,3-beta-D-galactoside alpha-2,8-N-acetylneuraminyltransferase (ANANGAANT)
   alpha-N-Acetylneuraminyl-2,3-beta-D-galactosyl-R + CMP-N-acetyl-beta-neuraminate(2-) <-> alpha-N-Acetylneuraminyl-2,8-alpha-N-acetylneuraminyl-2,3-beta-D- galactosyl-R + CMP + H+  (cytosol)
   Genes: SAG0337_RS112390

Biotin metabolism
1. biotin-carboxyl-carrier-protein:carbon-dioxide ligase (ADP-forming) (BTNCLi)
   Holocarboxylase (biotin covalent bound to Lys residue of apoC) + ATP + Bicarbonate -> ADP + Carboxybiotin-carboxyl-carrier protein + H+ + phosphate  (cytosol)
   Genes: (unknown gene and SAG0337_RS115370 and SAG0337_RS115360 and SAG0337_RS111845) or WP_001083998.1
2. Biotin synthase (BTS4), EC 2.8.1.6
   S-Adenosyl-L-methionine + Dethiobiotin + Sulfur -> Biotin + 5-Deoxyadenosine + H+ + L-methionine  (cytosol)
   Genes: 1154928.3.1775.peg

Atrazine degradation
1. biuret amidohydrolase (BUAMDH)
   Biuret + H2O <-> Allophanate + Ammonium  (cytosol)
   Genes: def or SAG0337_RS113110 or WP_000594935.1 or SAG0337_RS114010
2. Biuret amidohydrolase (BURTADH)
   Biuret + H2O + H+ <-> CO2 + Ammonium + Urea  (cytosol)
   Genes: SAG0337_RS114010 or WP_000594935.1 or def or SAG0337_RS113110

C5-branched dibasic acid metabolism
1. (3S)-citryl-CoA oxaloacetate-lyase (acetyl-CoA-forming) (CCOAOAAL)
   (3S)-Citryl-CoA <-> Acetyl-CoA + H+ + Oxaloacetate  (cytosol)
   Genes: SAG0337_RS118110 or WP_000134316.1
2. methyloxaloacetate carboxy-lyase (2-oxobutanoate-forming) (MOACL)
   2-Oxobutanoate + CO2 <-> H+ + Methyloxaloacetate  (cytosol)
   Genes: SAG0337_RS113065 or WP_000348822.1

Steroid metabolism
1. 3alpha,7alpha,24-trihydroxy-5beta-cholestanoyl-CoA oxidoreductase (NAD) (CE5166OR)
   25(S)-trihydroxycoprostanoyl-CoA + NAD+ <-> 3a,7a-Dihydroxy-5b-24-oxocholestanoyl-CoA + H+ + NADH  (cytosol)
   Genes: SAG0337_RS117535

tRNA Charging
1. glutamyl-tRNA reductase (GLUTRR), EC 1.2.1.70
   L-Glutamyl-tRNA(Glu) + H+ + NADPH -> L-Glutamate 1-semialdehyde + NADP+ + tRNA (Glu)  (cytosol)
2. Glutamyl-tRNA synthetase (GLUTRS), EC 6.1.1.17
   ATP + L-glutamate + tRNA (Glu) -> AMP + L-Glutamyl-tRNA(Glu) + Diphosphate  (cytosol)
   Genes: SAG0337_RS119965

Sphingolipid metabolism
1. Sphingomyelin Phosphodiesterase (HMR_0795), EC 3.1.4.12
   H2O + sphingomyelin betaine -> choline phosphate(1-) + N-acylsphingosine + H+  (cytosol)
   Genes: SAG0337_RS118890 or WP_000033913.1

Bile acid synthesis
1. Propanoyl Coenzyme A C-Acyltransferase cytosolic (HMR_1710c)
   3a,7a-Dihydroxy-5b-24-oxocholestanoyl-CoA + CoA -> chenodeoxycholoyl coenzyme a + Propanoyl-CoA  (cytosol)
   Genes: WP_000136503.1
2. Alcohol Dehydrogenase Bile Acid Biosynthesis (r0739)
   NAD+ + 5beta-cholestane-3alpha,7alpha,26-triol <-> H+ + NADH + 3alpha,7alpha-dihydroxy-5beta-cholestan-26-al  (cytosol)
   Genes: SAG0337_RS118550 or SAG0337_RS118555 or QOR44_RS07990

Biosynthesis of siderophore group nonribosomal peptides
1. isochorismatase (ICHORT), EC 3.3.2.1
   H2O + Isochorismate -> 2,3-Dihydro-2,3-dihydroxybenzoate + Pyruvate  (cytosol)
   Genes: WP_000128170.1 or SAG0337_RS117470 or WP_000158744.1

Lipopolysaccharide biosynthesis
1. 3-deoxy-manno-octulosonate cytidylyltransferase (KDOCT2), EC 2.7.7.38
   CTP + 3-Deoxy-D-manno-2-octulosonate -> CMP-3-deoxy-D-manno-octulosonate + Diphosphate  (cytosol)
   Genes: SAG0337_RS113915 or QOR44_RS09075
2. dTDP-4-dehydrorhamnose reductase, reversible (TDPDRRr), EC 1.1.1.133
   dTDP-4-dehydro-6-deoxy-L-mannose(2-) + H+ + NADPH <-> dTDP-L-rhamnose + NADP+  (cytosol)
   Genes: SAG0337_RS119770 or SAG0337_RS119770

Histone phosphorylation
1. [Protein]-L-serine epimerase (LSERE)
   Protein serine <-> [Protein]-D-serine  (cytosol)
   Genes: WP_000378349.1 or SAG0337_RS117175
2. ATP:protein-L-histidine N(pi)-phosphotransferase (PHPT)
   ATP + Protein histidine -> ADP + H+ + Protein N-pros-phosphohistidine  (cytosol)
   Genes: SAG0337_RS115800 or WP_000047534.1

Limonene and pinene degradation
1. cis-2-Methyl-5-isopropylhexa-2,5-dienal dehydrogenase (MIPHDDH)
   cis-2-Methyl-5-isopropylhexa-2,5-dienal + H2O + NAD+ <-> cis-2-Methyl-5-isopropylhexa-2,5-dienoic acid + 2 H+ + NADH  (cytosol)
   Genes: SAG0337_RS116440 or WP_000542446.1
2. trans-2-Methyl-5-isopropylhexa-2,5-dienal dehydrogenase (TMIPHDH)
   H2O + NAD+ + trans-2-Methyl-5-isopropylhexa-2,5-dienal <-> 2 H+ + NADH + trans-2-Methyl-5-isopropylhexa-2,5-dienoic acid  (cytosol)
   Genes: WP_000542446.1 or SAG0337_RS116440

Primary amine metabolism
1. N-Methyl-2-oxoglutaramate methylamidohydrolase (MOGMAH)
   H2O + N-Methyl-2-oxoglutaramate <-> 2-Oxoglutarate + methylammonium  (cytosol)
   Genes: WP_000231326.1 or WP_000824628.1 or WP_000392202.1

Citric acid cycle
1. ITP oxaloacetate carboxy lyase adding ITP phosphoenolpyruvate forming, irreversible (OAACLi)
   ITP(3-) + Oxaloacetate -> CO2 + IDP(3-) + Phosphoenolpyruvate  (cytosol)
   Genes: WP_000595816.1 or SAG0337_RS116380

Unassigned
1. Oxaloacetate Decarboxylase (OAADC), EC 1.1.1.38, 1.1.1.40, 4.1.1.-, 4.1.1.3
   H+ + Oxaloacetate -> CO2 + Pyruvate  (cytosol)
   Genes: WP_000348822.1 or SAG0337_RS113065
2. ATP:(R)-Glycerate 3-Phosphotransferase Ec:2.7.1.31 (r0339)
   ATP + D-glycerate -> 3-Phospho-D-glycerate + ADP + H+  (cytosol)
   Genes: SAG0337_RS111665 or SAG0337_RS114200 or SAG0337_RS0110935 or WP_000869897.1

Cyanoamino acid metabolism
1. (Z)-phenylacetaldehyde-oxime hydro-lyase (PACALDOHL)
   (Z)-Phenylacetaldehyde oxime <-> Benzyl cyanide + H2O  (cytosol)
   Genes: WP_000625944.1 or SAG0337_RS117590

Oxidative phosphorylation
1. Inorganic Diphosphatase (PPA), EC 3.6.1.1
   H2O + Diphosphate -> H+ + 2 phosphate  (cytosol)
   Genes: SAG0337_RS113475 or QOR44_RS06870

Lipoate metabolism
1. RE1944 (RE1944C), EC 2.3.1.65
   ATP + Lipoate <-> lipoyl-AMP(1-) + Diphosphate  (cytosol)
   Genes: SAG0337_RS116420 or SAG0337_RS112075

Selenoamino acid metabolism
1. Se-Adenosylselenohomocysteine Hydrolase (SEAHCYSHYD), EC 3.3.1.1
   H2O + Se-Adenosylselenohomocysteine -> Adenosine + Selenohomocysteine  (cytosol)
   Genes: SAG0337_RS117470 or WP_000128170.1 or WP_000158744.1
2. Selenate Adenylyltransferase (SELADT), EC 2.7.7.4
   ATP + H+ + selenate -> Adenylylselenate + Diphosphate  (cytosol)
   Genes: WP_000802345.1

ROS detoxification
1. Superoxide Dismutase (SPODM), EC 1.15.1.1
   2 H+ + 2 superoxide -> Hydrogen peroxide + O2  (cytosol)
   Genes: SAG0337_RS111640
2. hydrogen peroxide reductase (thioredoxin) (THIORDXi), EC 1.11.1.7
   Hydrogen peroxide + Reduced thioredoxin -> 2 H2O + Oxidized thioredoxin  (cytosol)
   Genes: SAG0337_RS117725

Taurine and hypotaurine metabolism
1. Hypotaurine:NAD+ Oxidoreductase (r0381)
   H2O + Hypotaurine + NAD+ <-> H+ + NADH + Taurine  (cytosol)
   Genes: WP_000043874.1
2. L-arginine:taurine amidinotransferase (TAUAT)
   L-arginine + Taurine <-> Ornithine + Taurocyamine  (cytosol)
   Genes: SAG0337_RS119650 or fsa or SAG0337_RS114410

Others
1. triphosphoribosyl-dephospho-CoA synthase (TPRDPCOAS)
   ATP + Dephospho-CoA + H+ <-> Adenine + 2-(5-triphosphoribosyl)-3-dephospho-CoA  (cytosol)
   Genes: SAG0337_RS117105 or upp or SAG0337_RS113260 or WP_000155913.1
2. Peptide-methionine thioredoxin-disulfide S-oxidoreductase (TRDOXOX)
   H2O + Peptide-L-methionine + Oxidized thioredoxin <-> Peptide-L-methionine (R)-S-oxide + Reduced thioredoxin  (cytosol)
   Genes: SAG0337_RS116960

CoA catabolism
1. ATP:Pantothenate 4-Phosphotransferase (r0679), EC 2.7.1.33
   N-[(R)-pantothenoyl]-L-cysteinate + ATP <-> N-((R)-4-Phosphopantothenoyl)-L-cysteine + ADP + H+  (cytosol)
   Genes: SAG0337_RS116870